Valine, leucine and isoleucine biosynthesis in Francisella tularensis
Subsystem of 263.91 (emmamglass/Bacterial_Pathogens_GENRE_Database), a genome-scale metabolic model of Francisella tularensis. It holds 10 reactions and 7 genes.
The model file names no subsystems; reactions are grouped by the subsystem or pathway that their identifiers have in BiGG, VMH, KEGG or MetaCyc, so a group may be only a fragment of its pathway.
The model names genes by KEGG entries, such as fto:X557_04795. These are probably homologs, not this organism's own genes.

1. Acetolactate Synthase (rxn27667_c), EC 2.2.1.6
   Pyruvate + H+ + 2-Oxobutyrate ⇌ CO2 + 2-Aceto-2-hydroxybutanoate  (cytosol)
   Genes: fto:X557_04795 or ftz:CH68_982 or ftn:FTN_1042

2. (S)-2-Aceto-2-hydroxybutanoate:NADP+ oxidoreductase (isomerizing) (rxn32798_c), EC 1.1.1.86, 5.4.99.3
   2-Aceto-2-hydroxybutanoate ⇌ (R)-3-Hydroxy-3-methyl-2-oxopentanoate  (cytosol)
   Genes: ftl:FTL_0916

3. (R)-2,3-Dihydroxy-3-methylpentanoate:NADP+ oxidoreductase (rxn31982_c), EC 1.1.1.86
   NADP + 2,3-Dihydroxy-3-methylvalerate ⇌ NADPH + H+ + (R)-3-Hydroxy-3-methyl-2-oxopentanoate  (cytosol)
   Genes: ftl:FTL_0916

4. (S)-2-acetolactate pyruvate-lyase (carboxylating) (rxn30334_c), EC 2.2.1.6, 4.1.3.18
   2 Pyruvate + H+ → CO2 + (2S)-2-hydroxy-2-methyl-3-oxobutanoate  (cytosol)
   Genes: fto:X557_04795 or ftz:CH68_982 or ftn:FTN_1042

5. (R)-2,3-Dihydroxy-3-methylbutanoate:NADP+ oxidoreductase (isomerizing) (rxn35351_c), EC 1.1.1.86
   NADPH + H+ + (2S)-2-hydroxy-2-methyl-3-oxobutanoate ⇌ NADP + (2R)-2,3-dihydroxy-3-methylbutanoate  (cytosol)
   Genes: ftl:FTL_0916

6. (R)-2,3-Dihydroxy-3-methylbutanoate hydro-lyase (rxn35527_c), EC 4.2.1.9
   (2R)-2,3-dihydroxy-3-methylbutanoate → H2O + 3-Methyl-2-oxobutanoate  (cytosol)
   Genes: ftc:DA46_1895 or ftn:FTN_1043

7. 2-Isopropylmalate Synthase (rxn30151_c), EC 2.3.3.13, 4.1.3.12
   H2O + Acetyl-CoA + 3-Methyl-2-oxobutanoate → 2-Isopropylmalate + CoA + H+  (cytosol)
   Genes: fto:X557_00685

8. (S)-2-Acetolactate methylmutase (rxn32500_c), EC 1.1.1.86, 5.4.99.3
   (2S)-2-hydroxy-2-methyl-3-oxobutanoate ⇌ 2-Oxo-3-hydroxyisovalerate  (cytosol)
   Genes: ftl:FTL_0916

9. (R)-2,3-Dihydroxy-3-methylbutanoate:NADP+ oxidoreductase (rxn31783_c), EC 1.1.1.86
   NADP + 2,3-Dihydroxy-isovalerate ⇌ NADPH + H+ + 2-Oxo-3-hydroxyisovalerate  (cytosol)
   Genes: ftl:FTL_0916

10. Dihydroxy-Acid Dehydratase (rxn27818_c), EC 4.2.1.9
   2,3-Dihydroxy-3-methylvalerate → H2O + 3MOP  (cytosol)
   Genes: ftc:DA46_1895 or ftn:FTN_1043